Glucosinolate biosynthesis,2-Oxocarboxylic acid metabolism, in Arabidopsis thaliana
Subsystem of pcm.v1 (emilpaulitz/PCM), a genome-scale metabolic model of Arabidopsis thaliana. It holds 5 reactions and 3 genes.

reaction | equation | compartment | EC | gene rule | PMID
R08641: 2-(3'-methylthio)hexylmalate hydroxymutase | 2-(6'-Methylthio)hexylmalic acid => 3-(6'-Methylthio)hexylmalic acid | chloroplast | - | IPMI2 [At2g43100] or IIL1 [At4g13430] or IPMI1 [At3g58990] | -
R08628: 2-(3'-methylthio)butylmalate hydroxymutase | 2-(4'-Methylthio)butylmalic acid => 3-(4'-Methylthio)butylmalic acid | chloroplast | - | IPMI2 [At2g43100] or IIL1 [At4g13430] or IPMI1 [At3g58990] | -
R08645: 2-(3'-methylthio)heptylmalate hydroxymutase | 2-(7'-Methylthio)heptylmalic acid => 3-(7'-Methylthio)heptylmalic acid | chloroplast | - | IPMI2 [At2g43100] or IIL1 [At4g13430] or IPMI1 [At3g58990] | -
R08624: 2-(3'-methylthio)propylmalate hydroxymutase | 2-(3'-Methylthio)propylmalic acid => 3-(3'-Methylthio)propylmalic acid | chloroplast | - | IPMI2 [At2g43100] or IIL1 [At4g13430] or IPMI1 [At3g58990] | -
R08634: 2-(3'-methylthio)pentylmalate hydroxymutase | 2-(5'-Methylthio)pentylmalic acid => 3-(5'-Methylthio)pentylmalic acid | chloroplast | - | IPMI2 [At2g43100] or IIL1 [At4g13430] or IPMI1 [At3g58990] | -